Reed2003 - Genome-scale metabolic network of Escherichia coli (iJR904) (BioSystemsUM/MEWpy): Fatty Acid Metabolism
Organism: Escherichia coli str. K-12 substr. MG1655
3 reactions and 4 genes.
The model file names no subsystems; reactions are grouped by the subsystem or pathway that their identifiers have in BiGG, VMH, KEGG or MetaCyc, so a group may be only a fragment of its pathway.

1. Fatty acid oxidation (tetradecanoate)
   ATP + 7 CoA + 6 FAD + 6 H2O + 6 NAD+ + tetradecanoate (n-C14:0) => 7 Acetyl-CoA + AMP + 6 FADH2 + 6 H+ + 6 NADH + Diphosphate  (cytosol)
   Genes: fadD and fadA and fadE and fadB

2. Fatty acid oxidation (n-C16:0)
   ATP + 8 CoA + 7 FAD + 7 H2O + Hexadecanoate (n-C16:0) + 7 NAD+ => 8 Acetyl-CoA + AMP + 7 FADH2 + 7 H+ + 7 NADH + Diphosphate  (cytosol)
   Genes: fadD and fadA and fadE and fadB

3. Fatty acid oxidation (octadecanoate)
   ATP + 9 CoA + 8 FAD + 8 H2O + 8 NAD+ + octadecanoate (n-C18:0) => 9 Acetyl-CoA + AMP + 8 FADH2 + 8 H+ + 8 NADH + Diphosphate  (cytosol)
   Genes: fadD and fadA and fadE and fadB